Cardiolipin Biosynthesis CL(a-13:0/14:0/i-17:0/a-21:0) (SMP0230822)

Organism: Homo sapiens
Category: Metabolite Pathway / Metabolic

Summary:
Cardiolipin (CL) is an important component of the inner mitochondrial membrane where it constitutes about 20% of the total lipid composition. It is essential for the optimal function of numerous enzymes that are involved in mitochondrial energy metabolism (Wikipedia). Cardiolipin biosynthesis occurs mainly in the mitochondria, but there also exists an alternative synthesis route for CDP-diacylglycerol that takes place in the endoplasmic reticulum. This second route may supplement this pathway. All membrane-localized enzymes are coloured dark green in the image. First, dihydroxyacetone phosphate (or glycerone phosphate) from glycolysis is used by the cytosolic enzyme glycerol-3-phosphate dehydrogenase [NAD(+)] to synthesize sn-glycerol 3-phosphate. Second, the mitochondrial outer membrane enzyme glycerol-3-phosphate acyltransferase esterifies an acyl-group to the sn-1 position of sn-glycerol 3-phosphate to form 1-acyl-sn-glycerol 3-phosphate (lysophosphatidic acid or LPA). Third, the enzyme 1-acyl-sn-glycerol-3-phosphate acyltransferase converts LPA into phosphatidic acid (PA or 1,2-diacyl-sn-glycerol 3-phosphate) by esterifying an acyl-group to the sn-2 position of the glycerol backbone. PA is then transferred to the inner mitochondrial membrane to continue cardiolipin synthesis. Fourth, magnesium-dependent phosphatidate cytidylyltransferase catalyzes the conversion of PA into CDP-diacylglycerol. Fifth, CDP-diacylglycerol--glycerol-3-phosphate 3-phosphatidyltransferase synthesizes phosphatidylglycerophosphate (PGP). Sixth, phosphatidylglycerophosphatase and protein-tyrosine phosphatase dephosphorylates PGP to form phosphatidylglycerol (PG). Last, cardiolipin synthase catalyzes the synthesis of cardiolipin by transferring a phosphatidyl group from a second CDP-diacylglycerol to PG. It requires a divalent metal cation cofactor.

Reactions among these elements:
1. Dihydroxyacetone phosphate + NADH => Glycerol 3-phosphate + NAD; catalysed by Glycerol-3-phosphate dehydrogenase [NAD(+)], cytoplasmic (GPD1)
2. Anteisotridecanoyl-CoA + Glycerol 3-phosphate => Coenzyme A + LysoPA(a-13:0/0:0); catalysed by Glycerol-3-phosphate acyltransferase (GPAM)

Proteins:
Glycerol-3-phosphate dehydrogenase [NAD(+)], cytoplasmic (GPD1, P21695); 1-Acyl-sn-glycerol-3-phosphate acyltransferase epsilon (AGPAT5, Q9NUQ2); Phosphatidate cytidylyltransferase 2 (CDS2, O95674); CDP-diacylglycerol--glycerol-3-phosphate 3-phosphatidyltransferase, mitochondrial (PGS1, Q32NB8); Phosphatidylglycerophosphatase and protein-tyrosine phosphatase 1 (PTPMT1, Q8WUK0); Cardiolipin synthase (CRLS1, Q9UJA2); Glycerol-3-phosphate acyltransferase

Genes in the diagram:
GPAM

Metabolites:
Anteisotridecanoyl-CoA; CDP-DG(i-17:0/a-21:0); Coenzyme A; Cytidine monophosphate; Cytidine triphosphate; Dihydroxyacetone phosphate; Glycerol 3-phosphate; Hydrogen Ion; LysoPA(a-13:0/0:0); NAD; NADH; PG(16:0/16:0); Phosphate; Pyrophosphate; Tetradecanoyl-CoA ; Water

References:
PMID 16678169, PMID 21173190, PMID 22409430, PMID 16460752, PMID 24549054, PMID 7772607, PMID 14702039, PMID 17974005